One subsystem of results_no_weight_file (opencobra/cobratoolbox), a genome-scale metabolic model of Escherichia coli str. K-12 substr. MG1655: 9 reactions.
The model file names no subsystems; reactions are grouped by the subsystem or pathway that their identifiers have in BiGG, VMH, KEGG or MetaCyc, so a group may be only a fragment of its pathway.

1. dimethylallyl-diphosphate:naringenin 8-dimethylallyltransferase
   dmpp + Naringenin <=> Diphosphate + Flavaprenin  (cytosol)

2. sophoraflavanone-B,NADPH:oxygen oxidoreductase (2'-hydroxylating)
   H+ + NADPH + O2 + Flavaprenin <=> H2O + NADP+ + Leachianone G  (cytosol)

3. dimethylallyl-diphosphate:leachianone-G 2''-dimethylallyltransferase
   dmpp + Leachianone G <=> Diphosphate + Sophoraflavanone G  (cytosol)

4. dimethylallyl-diphosphate:naringenin 8-dimethylallyltransferase
   dmpp + Naringenin <=> Diphosphate + Flavaprenin  (extracellular space)

5. sophoraflavanone-B,NADPH:oxygen oxidoreductase (2'-hydroxylating)
   H+ + O2 + NADPH + Flavaprenin <=> H2O + NADP+ + Leachianone G  (extracellular space)

6. dimethylallyl-diphosphate:leachianone-G 2''-dimethylallyltransferase
   dmpp + Leachianone G <=> Diphosphate + Sophoraflavanone G  (extracellular space)

7. dimethylallyl-diphosphate:naringenin 8-dimethylallyltransferase
   dmpp + Naringenin <=> Diphosphate + Flavaprenin  (periplasm)

8. sophoraflavanone-B,NADPH:oxygen oxidoreductase (2'-hydroxylating)
   H+ + O2 + NADPH + Flavaprenin <=> H2O + NADP+ + Leachianone G  (periplasm)

9. dimethylallyl-diphosphate:leachianone-G 2''-dimethylallyltransferase
   dmpp + Leachianone G <=> Diphosphate + Sophoraflavanone G  (periplasm)

Subsystem: sophoraflavanone G biosynthesis